A KEGG organism pathway
Organism: Pantoea sp. SOD02 (Prokaryotes > Bacteria > Enterobacteria > Pantoea)
Genes are placed on KEGG's reference pathway by orthology. The organism may not use every step.
Only part of this genome's gene assignments is listed here.

## Genes
* rpoA (NR302_17610): DNA-directed RNA polymerase subunit alpha [K03040; EC 2.7.7.6]
* rpoB (NR302_01140): DNA-directed RNA polymerase subunit beta [K03043; EC 2.7.7.6]
* rpoC (NR302_01145): DNA-directed RNA polymerase subunit beta' [K03046; EC 2.7.7.6]
* rpoZ (NR302_19295): DNA-directed RNA polymerase subunit omega [K03060; EC 2.7.7.6]

Name of this pathway: RNA polymerase - Pantoea sp. SOD02
KEGG pathway panz03020
Class: Genetic Information Processing > Transcription
